Reactions with no subsystem in Desulfovibrio desulfuricans ND132 (part 4 of 4)
Subsystem of Path2Models BMID000000140396, a genome-scale metabolic model of Desulfovibrio desulfuricans ND132. It holds 582 reactions and 394 genes.

- Dimethylallyl diphosphate + polynucleotide <-> diphosphate(3-) + a tRNA containing N6-dimethylallyladenosine in the intracellular. MNXR63935_i (EC 2.5.1.75), encoded by MetaCyc_GH21_312_MONOMER.
- diphosphate(3-) + RNA <-> RNA + ribonucleoside triphosphate in the intracellular. MNXR14612_i (EC 2.7.7.48, 2.7.7.6), encoded by MetaCyc_GH21_3458_MONOMER or MetaCyc_GH21_3459_MONOMER or MetaCyc_GH21_3490_MONOMER.
- RNA + ribonucleoside diphosphate <-> RNA + phosphate in the intracellular. MNXR17217_i (EC 2.7.7.56, 2.7.7.8), encoded by MetaCyc_GH21_40_MONOMER.
- RNA + H2O <-> a 3' phosphooligonucleotide + nucleoside 3'-phosphate in the intracellular. MNXR61660_i (EC 3.1.27.1, 3.1.27.5), encoded by MetaCyc_GH21_1109_MONOMER.
- H(+) + ATP + ribonucleoside diphosphate <-> ribonucleoside triphosphate + ADP in the intracellular. ATP:nucleoside-diphosphate phosphotransferase (EC 2.7.4.6), encoded by MetaCyc_GH21_518_MONOMER.
- 2-Amino-4-hydroxy-6-hydroxymethyl-7,8-dihydropteridine diphosphate + 4-(β-D-ribofuranosyl)aminobenzene-5'-phosphate <-> 2 H(+) + diphosphate(3-) + 7,8-H2pterin-6-yl-methyl-4-(β-D-ribofuranosyl)aminobenzene 5'-phosphate in the intracellular. MNXR55232_i, encoded by MetaCyc_GH21_904_MONOMER.
- CoA + acetoacetyl-CoA <-> 2 acetyl-CoA(4-) in the intracellular. MNXR61851_i (EC 2.3.1.9), no gene assigned.
- H2O + octanal + NAD(+) <-> 2 H(+) + NADH(2-) + octanoate in the intracellular. MNXR20704_i (EC 1.2.1.3), encoded by MetaCyc_GH21_1072_MONOMER or MetaCyc_GH21_1216_MONOMER or MetaCyc_GH21_2841_MONOMER or MetaCyc_GH21_3506_MONOMER.
- 2 H(+) + AMP + NMNH <-> NADH(2-) + H2O in the intracellular. MNXR9877_i (EC 3.6.1.18, 3.6.1.22, 3.6.1.9), encoded by MetaCyc_GH21_341_MONOMER or MetaCyc_GH21_991_MONOMER.
- H(+) + NADH(2-) + 3-methoxy-4-hydroxyphenylglycolaldehyde <-> 3-methoxy-4-hydroxyphenylglycol + NAD(+) in the intracellular. MNXR21100_i (EC 1.1.1.1), encoded by MetaCyc_GH21_888_MONOMER or MetaCyc_GH21_1318_MONOMER or MetaCyc_GH21_2065_MONOMER.
- H(+) + NADH(2-) + 3-methylthiopropanal <-> 3-methylthiopropanol + NAD(+) in the intracellular. MNXR22914_i (EC 1.1.1.1), encoded by MetaCyc_GH21_888_MONOMER or MetaCyc_GH21_1318_MONOMER or MetaCyc_GH21_2065_MONOMER.
- H(+) + NADH(2-) + ketone <-> a secondary alcohol + NAD(+) in the intracellular. Secondary_alcohol:NAD+ oxidoreductase (EC 1.1.1.1, 1.1.1.-), encoded by MetaCyc_GH21_888_MONOMER or MetaCyc_GH21_1318_MONOMER or MetaCyc_GH21_2065_MONOMER.
- phytol + NAD(+) <-> phytenal: C20H38O + NADH(2-) + H(+) in the intracellular. RXN66-478, encoded by MetaCyc_GH21_888_MONOMER or MetaCyc_GH21_1318_MONOMER or MetaCyc_GH21_2065_MONOMER.
- H(+) + NADH(2-) + 3-methylbutanal <-> isoamylol + NAD(+) in the intracellular. 3-Methylbutanol:NAD(P) oxidoreductase (EC 1.1.1.1, 1.1.1.265), encoded by MetaCyc_GH21_888_MONOMER or MetaCyc_GH21_1318_MONOMER or MetaCyc_GH21_2065_MONOMER.
- H(+) + NADH(2-) + 3-indoleglycolaldehyde <-> NAD(+) + indole-3-glycol in the intracellular. MNXR22689_i (EC 1.1.1.1), encoded by MetaCyc_GH21_888_MONOMER or MetaCyc_GH21_1318_MONOMER or MetaCyc_GH21_2065_MONOMER.
- H(+) + NADH(2-) + 2-methylbutanal <-> 2-methylbutan-1-ol + NAD(+) in the intracellular. MNXR22908_i (EC 1.1.1.1), encoded by MetaCyc_GH21_888_MONOMER or MetaCyc_GH21_1318_MONOMER or MetaCyc_GH21_2065_MONOMER.
- a polycistronic tRNA precursor <-> a polycistronic tRNA precursor + a tRNA precursor with a 5' extension and a long 3' trailer in the intracellular. MNXR24306_i (EC 3.1.26.12), no gene assigned.
- 2 H(+) + superoxide + a reduced rubredoxin <-> hydrogen peroxide + an oxidized rubredoxin in the intracellular. rubredoxin:superoxide oxidoreductase (EC 1.15.1.2), encoded by MetaCyc_GH21_1798_MONOMER.
- 2 H2O + an oxidized electron acceptor <-> hydrogen peroxide + AH2 in the intracellular. donor:hydrogen-peroxide oxidoreductase (EC 1.11.1.16, 1.11.1.21, 1.11.1.7), encoded by MetaCyc_GH21_1940_MONOMER.
- H(+) + N(2)-formyl-N(1)-(5-phospho-D-ribosyl)glycinamide(2-) + ADP + phosphate <-> ATP + formate + N(1)-(5-phospho-D-ribosyl)glycinamide(1-) in the intracellular. glycinamide ribonucleotide transformylase (EC 2.1.2.-), encoded by MetaCyc_GH21_1305_MONOMER or MetaCyc_GH21_2086_MONOMER.
- a tetrahydrofolate-glutamate + ATP + L-glutamate <-> a tetrahydrofolate-glutamate + ADP + phosphate in the intracellular. MNXR37108_i (EC 6.3.2.17), encoded by MetaCyc_GH21_983_MONOMER.
- crotonoyl-CoA(4-) + a reduced electron-transfer flavoprotein <-> an oxidized electron-transfer flavoprotein + butanoyl-CoA in the intracellular. MNXR20180_i (EC 1.3.8.1), no gene assigned.
- acetoacetate + butanoyl-CoA <-> butyrate + acetoacetyl-CoA in the intracellular. MNXR61623_i (EC 2.8.3.9), no gene assigned.
- H2O + glycerol 1-phosphodiester <-> H(+) + sn-glycerol 3-phosphate(2-) + a primary alcohol in the intracellular. Glycerophosphodiester glycerophosphohydrolase (EC 3.1.4.46), encoded by MetaCyc_GH21_1436_MONOMER.
- sn-glycerol 1-phosphate(2-) + a diacylglycerol prolipoprotein <-> a prolipoprotein + sn-glycerol 3-phosphate(2-) in the intracellular. MNXR63856_i, encoded by MetaCyc_GH21_3076_MONOMER.
- H(+) + ascorbate + L-dehydroascorbate <-> 2 Ascorbate radical in the intracellular. MNXR57496_i (EC 1.11.1.11), no gene assigned.
- 2 H2O + 2 Ascorbate radical <-> 2 H(+) + 2 ascorbate + hydrogen peroxide in the intracellular. MNXR56782_i (EC 1.11.1.11), no gene assigned.
- H(+) + 2 ascorbate + hydrogen peroxide <-> ascorbate + 2 H2O + L-dehydroascorbate in the intracellular. MNXR22154_i (EC 1.11.1.11), no gene assigned.
- H(+) + H2O + L-dehydroascorbate <-> dehydroascorbate (bicyclic form) in the intracellular. MNXR22392_i, no gene assigned.
- 3 H(+) + cyclic-2,3-O-oxalyl-L-threonate <-> dehydroascorbate (bicyclic form) in the intracellular. MNXR22397_i, no gene assigned.
- H(+) + 2,3-diketogulonate <-> dehydroascorbate (bicyclic form) in the intracellular. MNXR22391_i, no gene assigned.
- 3 H(+) + L-threonate + oxalate(2-) <-> hydrogen peroxide + dehydroascorbate (bicyclic form) in the intracellular. MNXR22393_i, no gene assigned.
- ADP + phosphate + succinyl-CoA <-> CoA + succinate(2-) + ATP in the intracellular. MNXR64187_i (EC 6.2.1.5), encoded by MetaCyc_GH21_422_MONOMER.
- H(+) + CoA + succinate(2-) + GTP <-> GDP(2-) + phosphate + succinyl-CoA in the intracellular. MNXR64188_i (EC 6.2.1.4), encoded by MetaCyc_GH21_422_MONOMER.
- H(+) + CoA + N(2)-(3-carboxylatopropionyl)-L-arginine(1-) <-> L-argininium(1+) + succinyl-CoA in the intracellular. MNXR61879_i (EC 2.3.1.109), no gene assigned.
- H2O + dGDP + an oxidized NrdH glutaredoxin-like protein <-> GDP(2-) + a reduced NrdH glutaredoxin-like protein in the intracellular. MNXR63988_i (EC 1.17.4.-), no gene assigned.
- H2O + dADP + an oxidized NrdH glutaredoxin-like protein <-> ADP + a reduced NrdH glutaredoxin-like protein in the intracellular. MNXR63987_i (EC 1.17.4.-), no gene assigned.
- CDP + an oxidized NrdH glutaredoxin-like protein <-> H2O + dCDP + a reduced NrdH glutaredoxin-like protein in the intracellular. MNXR62119_i (EC 1.17.4.-), no gene assigned.
- UDP + a reduced NrdH glutaredoxin-like protein <-> H2O + dUDP + an oxidized NrdH glutaredoxin-like protein in the intracellular. MNXR63986_i (EC 1.17.4.-), no gene assigned.
- H(+) + CoA + itaconate(2-) + GTP <-> itaconyl-CoA(5-) + GDP(2-) + phosphate in the intracellular. Itaconate:CoA ligase (GDP-forming) (EC 6.2.1.4), encoded by MetaCyc_GH21_422_MONOMER.
- H(+) + alpha-D-glucose 6-phosphate(2-) + GDP-D-glucose <-> H(+) + GDP(2-) + alpha,alpha-trehalose 6-phosphate(2-) in the intracellular. MNXR61575_i (EC 2.4.1.36), encoded by MetaCyc_GH21_2885_MONOMER.
- H(+) + guanosine 3',5'-bis(diphosphate) + AMP <-> ATP + GDP(2-) in the intracellular. MNXR55552_i (EC 2.7.6.5), encoded by MetaCyc_GH21_157_MONOMER.
- H(+) + alpha,alpha-trehalose 6-phosphate(2-) + ADP <-> alpha-D-glucose 6-phosphate(2-) + ADP-D-glucose in the intracellular. MNXR22870_i (EC 2.4.1.-), encoded by MetaCyc_GH21_2885_MONOMER.
- 2 a biotinylated [BCCP monomer] <-> a biotinylated [BCCP dimer] in the intracellular. MNXR22800_i, no gene assigned.
- isocitrate(3-) <-> citrate in the intracellular. citrate hydroxymutase (EC 4.2.1.3), encoded by DND132_2635.
- (2S)-2-isopropylmalate(2-) <-> (2R,3S)-3-isopropylmalate(2-) in the intracellular. 3-isopropylmalate dehydratase (EC 4.2.1.33), encoded by DND132_0724 or DND132_0723 or MetaCyc_GH21_743_MONOMER or MetaCyc_GH21_744_MONOMER.
- H2O + adenosylcobalamin 5'-phosphate <-> adenosylcobalamin + phosphate in the intracellular. MNXR9339_i (EC 3.1.3.73), no gene assigned.
- ATP + cob(I)yrinate a,c-diamide <-> adenosylcob(III)yrinate a,c-diamide + triphosphate(4-) in the intracellular. MNXR62102_i (EC 2.5.1.17), no gene assigned.
- a 3' half-tRNA molecule with a hydroxyl on its 5' end <-> a ligated tRNA in the intracellular. MNXR24190_i (EC 6.5.1.-), encoded by MetaCyc_GH21_1897_MONOMER.
- L-ornithinium(1+) + a 2-oxocarboxylate <-> L-glutamic 5-semialdehyde zwitterion + an L-amino acid in the intracellular. L-Ornithine:2-oxo-acid aminotransferase (EC 2.6.1.13), encoded by MetaCyc_GH21_2548_MONOMER.
- H(+) + D-glycero-beta-D-manno-heptose 1,7-bisphosphate + ADP <-> D-glycero-D-manno-heptose 7-phosphate + ATP in the intracellular. MNXR58824_i (EC 2.7.1.167), encoded by MetaCyc_GH21_2309_MONOMER.
- sedoheptulose 7-phosphate(2-) <-> D-glycero-D-manno-heptose 7-phosphate in the intracellular. D-glycero-beta-D-manno-heptose-7-phosphate aldose-ketose-isomerase (EC 5.3.1.28), encoded by MetaCyc_GH21_3322_MONOMER.
- H2O + nigerose <-> 2 alpha-D-glucose in the intracellular. MNXR14470_i (EC 3.2.1.-, 3.2.1.20, 3.2.1.3), encoded by MetaCyc_GH21_1493_MONOMER or MetaCyc_GH21_3313_MONOMER.
- H2O + alpha-maltotriose <-> beta-maltose + alpha-D-glucose in the intracellular. MNXR39720_i (EC 3.2.1.20), no gene assigned.
- beta-D-glucose + alpha-maltotetraose <-> alpha-maltotriose + beta-maltose in the intracellular. MNXR39730_i (EC 2.4.1.25), no gene assigned.
- starch + H2O <-> glucose + beta-maltose in the intracellular. MNXR61672_i (EC 3.2.1.1), encoded by MetaCyc_GH21_3143_MONOMER.
- starch + H2O <-> D-glucopyranose + linear maltodextrin + beta-maltose in the intracellular. MNXR62565_i (EC 3.2.1.-), encoded by MetaCyc_GH21_3143_MONOMER.
- H2O + glycogen <-> linear maltodextrin in the intracellular. MNXR63227_i (EC 3.2.1.68), no gene assigned.
- linear maltodextrin <-> a maltooligosyl-trehalose in the intracellular. MNXR61837_i (EC 5.4.99.15), no gene assigned.
- alpha,alpha-trehalose + linear maltodextrin <-> a maltooligosyl-trehalose in the intracellular. MNXR61690_i (EC 3.2.1.141), encoded by MetaCyc_GH21_3143_MONOMER.
- linear maltodextrin + phosphate <-> linear maltodextrin + alpha-D-glucose 1-phosphate(2-) in the intracellular. 1,4-alpha-D-Glucan:orthophosphate alpha-D-glucosyltransferase (EC 2.4.1.1), encoded by MetaCyc_GH21_3142_MONOMER.
- beta-D-glucose 1-phosphate(2-) <-> alpha-D-glucose 1-phosphate(2-) in the intracellular. MNXR37313_i, no gene assigned.
- H2O + alpha-D-glucose 1-phosphate(2-) <-> D-glucopyranose + phosphate in the intracellular. D-Glucose-1-phosphate phosphohydrolase (EC 3.1.3.10), no gene assigned.
- limit dextrin + alpha-D-glucose 1-phosphate(2-) <-> glycogen + phosphate in the intracellular. MNXR61973_i (EC 2.4.1.1), encoded by MetaCyc_GH21_3142_MONOMER.
- alpha-maltotetraose + alpha-D-glucose 1-phosphate(2-) <-> glycogen + phosphate in the intracellular. MNXR37145_i (EC 2.4.1.1), encoded by MetaCyc_GH21_3142_MONOMER.
- a linear malto-oligosaccharide + phosphate <-> a linear malto-oligosaccharide + alpha-D-glucose 1-phosphate(2-) in the intracellular. MNXR37560_i (EC 2.4.1.1), encoded by MetaCyc_GH21_3142_MONOMER.
- alpha-maltotriose + alpha-D-glucose 1-phosphate(2-) <-> alpha-maltotetraose + phosphate in the intracellular. MNXR39737_i (EC 2.4.1.1), encoded by MetaCyc_GH21_3142_MONOMER.
- H2O + limit dextrin <-> alpha-maltotetraose + a debranched limit dextrin in the intracellular. MNXR63884_i (EC 3.2.1.33), no gene assigned.
- beta-D-glucose + a debranched limit dextrin <-> a limit dextrin with short branches + H2O in the intracellular. MNXR19762_i (EC 3.2.1.33), no gene assigned.
- limit dextrin <-> a limit dextrin with short branches in the intracellular. MNXR63669_i (EC 2.4.1.25), no gene assigned.
- alpha-D-glucose 1-phosphate(2-) <-> a debranched limit dextrin + phosphate in the intracellular. MNXR37839_i (EC 2.4.1.1), encoded by MetaCyc_GH21_3142_MONOMER.
- a long-linear glucan + phosphate <-> a long-linear glucan + alpha-D-glucose 1-phosphate(2-) in the intracellular. MNXR37629_i (EC 2.4.1.1), encoded by MetaCyc_GH21_3142_MONOMER.
- H2O + a long-linear glucan <-> a short glucan in the intracellular. MNXR22480_i (EC 3.2.1.1), encoded by MetaCyc_GH21_3143_MONOMER.
- phosphate + alpha-D-glucose <-> alpha-D-glucose 1-phosphate(2-) + alpha-D-glucose in the intracellular. MNXR63885_i (EC 2.4.1.1), encoded by MetaCyc_GH21_3142_MONOMER.
- H2O + alpha-D-glucose <-> alpha-maltohexaose + alpha-D-glucose in the intracellular. MNXR61734_i (EC 3.2.1.1, 3.2.1.98), encoded by MetaCyc_GH21_3143_MONOMER.
- H2O + alpha-D-glucose <-> alpha-maltopentaose + alpha-D-glucose in the intracellular. MNXR61869_i (EC 3.2.1.1), encoded by MetaCyc_GH21_3143_MONOMER.
- H(+) + phenol + sulfate <-> aryl sulfate + H2O in the intracellular. aryl-sulfate sulfohydrolase (EC 3.1.6.1), encoded by MetaCyc_GH21_717_MONOMER.
- cellodextrin <-> cellulose + H2O in the intracellular. MNXR49662_i (EC 3.2.1.4), encoded by MetaCyc_GH21_1493_MONOMER or MetaCyc_GH21_3313_MONOMER.
- H(+) + serine zwitterion + phosphate <-> H(+) + O-phosphonatooxyserine(2-) + H2O in the intracellular. MNXR56429_i (EC 3.1.3.3), encoded by MetaCyc_GH21_1840_MONOMER.
- beta-lactam + H2O <-> a substituted β-amino acid in the intracellular. beta-Lactamhydrolase (EC 3.5.2.6), encoded by MetaCyc_GH21_926_MONOMER or MetaCyc_GH21_1564_MONOMER or MetaCyc_GH21_1708_MONOMER or MetaCyc_GH21_2830_MONOMER.
- H2O + N(omega),N(omega)-dimethyl-L-arginine <-> L-citrulline zwitterion + dimethylaminium in the intracellular. Nomega,Nomega'-dimethyl-L-arginine dimethylamidohydrolase (EC 3.5.3.18), encoded by MetaCyc_GH21_2822_MONOMER.
- a 3'-terminal unsaturated sugar + a 5'-phosphopolynucleotide <-> a DNA containing abasic site in the intracellular. MNXR20028_i (EC 4.2.99.18), encoded by MetaCyc_GH21_634_MONOMER.
- a DNA containing pyrimidine dimer + H2O <-> a DNA containing abasic site in the intracellular. MNXR61737_i (EC 3.2.2.17), encoded by MetaCyc_GH21_2580_MONOMER.
- H2O + phosphatidylglycerophosphate (1-octadecenoyl(9Z), 2-palmitoyl) <-> phosphate + 1-18:1-2-16:0-phosphatidylglycerol in the intracellular. MNXR62919_i (EC 3.1.3.27), encoded by MetaCyc_GH21_621_MONOMER.
- H(+) + D-hexose 6-phosphate + ADP <-> D-hexose + ATP in the intracellular. ATP:D-hexose 6-phosphotransferase (EC 2.7.1.1), encoded by MetaCyc_GH21_613_MONOMER.
- a cis-Δ3-decenoyl-[acp] <-> a trans-Δ2-decenoyl-[acp] in the intracellular. MNXR20037_i (EC 5.3.3.14), no gene assigned.
- H2O + 5-chloro-4-hydroxy-2-oxopentanoate <-> 5-chloro-5-deoxy-D-ribonate in the intracellular. MNXR21669_i (EC 4.2.1.-), encoded by MetaCyc_GH21_1772_MONOMER.
- a (R)-3-hydroxycerotoyl-[acp] <-> a trans-hexacos-2-enoyl-[acp] + H2O in the intracellular. MNXR20822_i (EC 2.3.1.-), no gene assigned.
- single-stranded DNA <-> a short RNA Segment in the intracellular. MNXR63873_i (EC 2.7.7.-), encoded by MetaCyc_GH21_522_MONOMER.
- H(+) + GMP(3-) + adenosylcobalamin 5'-phosphate <-> adenosylcobinamide-GDP + alpha-ribazole 5'-phosphate(2-) in the intracellular. MNXR11325_i (EC 2.7.8.26), encoded by MetaCyc_GH21_1767_MONOMER.
- H2O + a protein-L-tyrosine phosphate <-> a [protein]-L-tyrosine + phosphate in the intracellular. MNXR20666_i (EC 3.1.3.48), encoded by MetaCyc_GH21_2_MONOMER or MetaCyc_GH21_1338_MONOMER or MetaCyc_GH21_1354_MONOMER.
- H2O + Asn-tRNA(Asn) <-> 2 H(+) + L-asparagine zwitterion + tRNA(Asn) in the intracellular. MNXR62606_i (EC 3.1.1.29), encoded by MetaCyc_GH21_3234_MONOMER.
- H2O + N-substituted aminoacyl-tRNA <-> an N-substituted amino acid + polynucleotide in the intracellular. MNXR61873_i (EC 3.1.1.29), encoded by MetaCyc_GH21_3234_MONOMER.
- Leu-tRNA(Leu) + protein polypeptide chain <-> L-leucyl-protein + polynucleotide in the intracellular. L-Leucyl-tRNA:protein leucyltransferase (EC 2.3.2.6), encoded by MetaCyc_GH21_288_MONOMER.
- AMP + a [lipoyl-carrier protein] N6-lipoyl-L-lysine <-> lipoyl-AMP(1-) + lipoylprotein in the intracellular. MNXR63595_i (EC 2.7.7.63), encoded by MetaCyc_GH21_3168_MONOMER.
- H(+) + a kanamycin-3-phosphate + ADP <-> kanamycins + ATP in the intracellular. MNXR20475_i (EC 2.7.1.95), encoded by MetaCyc_GH21_2727_MONOMER.
- S-methyl-5-thio-D-ribulose 1-phosphate(2-) <-> 1-methylthio-xylulose 5-phosphate: C6H11O7PS in the intracellular. RXN-14006, no gene assigned.
- H(+) + dTDP + alpha-D-FucNAc4-(1->4)-beta-D-ManNAcA-(1->4)-D-GlcNAc-undecaprenyl diphosphate <-> beta-D-ManNAcA-(1->4)-alpha-D-GlcNAc-1-diphospho-ditrans,octacis-undecaprenol + dTDP-4-acetamido-4,6-dideoxy-D-galactose in the intracellular. MNXR61951_i (EC 2.4.1.-), no gene assigned.
- H(+) + ADP + lipid A-core <-> ADP-L-glycero-beta-D-manno-heptose + galactosyl-(glucosyl)3-(heptosyl)3-Kdo2-lipid A-bisphosphate in the intracellular. MNXR37961_i (EC 2.4.-.-), no gene assigned.
- H(+) + UDP + galactosyl-(glucosyl)3-(heptosyl)3-Kdo2-lipid A-bisphosphate <-> UDP-D-glucose(2-) + galactosyl-(glucosyl)2-(heptosyl)3-Kdo2-lipid A-bisphosphate in the intracellular. MNXR63881_i (EC 2.4.1.58), no gene assigned.
- H(+) + UDP + galactosyl-(glucosyl)2-(heptosyl)3-Kdo2-lipid A-bisphosphate <-> UDP-D-glucose(2-) + galactosyl-glucosyl-(heptosyl)3-Kdo2-lipid A-bisphosphate in the intracellular. MNXR63880_i (EC 2.4.1.73), no gene assigned.
- H(+) + UDP + galactosyl-glucosyl-(heptosyl)3-Kdo2-lipid A-bisphosphate <-> UDP-alpha-D-galactose + glucosyl-(heptosyl)3-Kdo2-lipid A-bisphosphate in the intracellular. MNXR63879_i (EC 2.4.1.44), no gene assigned.
- H(+) + ADP + glucosyl-(heptosyl)3-Kdo2-lipid A-bisphosphate <-> ATP + glucosyl-(heptosyl)3-Kdo2-lipid A-phosphate in the intracellular. MNXR37957_i (EC 2.7.1.-), no gene assigned.
- H(+) + ADP + glucosyl-(heptosyl)3-Kdo2-lipid A-phosphate <-> ADP-L-glycero-beta-D-manno-heptose + glucosyl-(heptosyl)2-Kdo2-lipid A-phosphate in the intracellular. MNXR37956_i (EC 2.4.-.-), encoded by MetaCyc_GH21_2610_MONOMER.
- H(+) + ADP + glucosyl-(heptosyl)2-Kdo2-lipid A-phosphate <-> ATP + glucosyl-(heptosyl)2-Kdo2-lipid A in the intracellular. MNXR37955_i (EC 2.7.1.-), no gene assigned.
- H(+) + UDP + glucosyl-(heptosyl)2-Kdo2-lipid A <-> UDP-D-glucose(2-) + (heptosyl)2-Kdo2-lipid A in the intracellular. MNXR63878_i (EC 2.4.1.-), encoded by MetaCyc_GH21_875_MONOMER.
- H(+) + ADP + (heptosyl)2-Kdo2-lipid A <-> ADP-L-glycero-beta-D-manno-heptose + heptosyl-Kdo2-lipid A in the intracellular. MNXR37951_i (EC 2.-.-.-), encoded by MetaCyc_GH21_2610_MONOMER.
- 2 H(+) + ADP-L-glycero-beta-D-manno-heptose + Kdo2-lipid A(6-) <-> ADP + heptosyl-Kdo2-lipid A in the intracellular. MNXR37953_i (EC 2.4.-.-), encoded by MetaCyc_GH21_2610_MONOMER.
- starch + H2O <-> a large-branched glucan in the intracellular. MNXR22478_i (EC 3.2.1.1), encoded by MetaCyc_GH21_3143_MONOMER.
- DNA combined with exogenous DNA to form a recombinational junction <-> resolution of recombinational junction formation of two intact strands in the intracellular. MNXR19655_i (EC 3.1.22.4), encoded by MetaCyc_GH21_1057_MONOMER or MetaCyc_GH21_1154_MONOMER.
- a (R)-3-hydroxylignoceroyl-[acp] <-> a trans-tetracos-2-enoyl-[acp] + H2O in the intracellular. MNXR24544_i (EC 2.3.1.-), no gene assigned.
- a (R)-3-hydroxyarachidoyl-[acp] <-> a trans-eicos-2-enoyl-[acp] + H2O in the intracellular. MNXR24494_i (EC 2.3.1.-), no gene assigned.
- ATP + double-stranded DNA <-> a negatively supercoiled DNA + ADP + phosphate in the intracellular. MNXR61838_i (EC 5.99.1.3), encoded by MetaCyc_GH21_2326_MONOMER or MetaCyc_GH21_2327_MONOMER.
- a negatively supercoiled DNA <-> a relaxed DNA in the intracellular. MNXR20040_i (EC 5.99.1.2), encoded by MetaCyc_GH21_2785_MONOMER.
- an insertion sequence element IS30 <-> an insertion sequence IS30 with integrated transposon in the intracellular. MNXR24206_i (EC 2.7.7.-), encoded by MetaCyc_GH21_3113_MONOMER.
- 4 H2O + 2 a peptidoglycan dimer (mycobacteria) <-> H(+) + a peptidoglycan with D,D cross-links (mycobacteria) + 4 D-alanine zwitterion + ω, mono-trans,octa-cis-decaprenyl diphosphate in the intracellular. MNXR21182_i, no gene assigned.
- H(+) + ω, mono-trans,octa-cis-decaprenyl diphosphate + a peptidoglycan dimer (mycobacteria) <-> 2 N-acetylglucosamine--N-acetylmuramyl-(pentapeptide) pyrophosphoryl-decaprenol in the intracellular. MNXR21372_i (EC 2.4.1.-), encoded by MetaCyc_GH21_1680_MONOMER.
- 4 H2O + 2 a peptidoglycan dimer (mycobacteria) <-> H(+) + a peptidoglycan with L,D cross-links (mycobacteria) + 4 D-alanine zwitterion + ω, mono-trans,octa-cis-decaprenyl diphosphate in the intracellular. MNXR21181_i, no gene assigned.
- a peptidoglycan dimer (meso-diaminopimelate containing) + 2 H2O <-> a peptidoglycan with D,D cross-links (meso-diaminopimelate containing) + 2 D-alanine zwitterion + Undecaprenyl diphosphate in the intracellular. MNXR62348_i (EC 3.4.16.4), encoded by MetaCyc_GH21_1680_MONOMER.
- H(+) + a peptidoglycan dimer (tetrapeptide) + Undecaprenyl diphosphate <-> 2 N-acetylmuramoyl-L-alanyl-D-isoglutaminyl-N-(β-D-asparaginyl)-L-lysyl-D-alanine-diphosphoundecaprenyl-N-acetylglucosamine in the intracellular. MNXR62355_i (EC 2.4.1.129), encoded by MetaCyc_GH21_1680_MONOMER.
- H(+) + a peptidoglycan dimer (E. faeciums) + Undecaprenyl diphosphate <-> 2 N-acetylmuramoyl-L-alanyl-D-isoglutaminyl-N-(β-D-asparaginyl)-L-lysyl-D-alanyl-D-alanine-diphosphoundecaprenyl-N-acetylglucosamine in the intracellular. MNXR62357_i (EC 2.4.1.129), encoded by MetaCyc_GH21_1680_MONOMER.
- H(+) + a peptidoglycan dimer (meso-diaminopimelate containing) + Undecaprenyl diphosphate <-> 2 N-acetylmuramoyl-L-alanyl-D-glutamyl-meso-2,6-diaminopimelyl-D-alanyl-D-alanine-diphosphoundecaprenyl-N-acetylglucosamine in the intracellular. MNXR63920_i (EC 2.4.1.129), encoded by MetaCyc_GH21_1680_MONOMER.
- undecaprenyldiphosphonato-N-acetyl-(N-acetylglucosaminyl)muramoyl-L-alanyl-gamma-D-glutamyl-L-lysyl-D-alanyl-D-alanine + peptidoglycan <-> peptidoglycan + Undecaprenyl diphosphate in the intracellular. MNXR61525_i (EC 2.4.1.129), encoded by MetaCyc_GH21_1680_MONOMER.
- H(+) + a peptidoglycan dimer (S. aureus) + Undecaprenyl diphosphate <-> 2 undecaprenyldiphospho-N-acetyl-(N-acetylglucosaminyl)muramoyl-L-alanyl-D-isoglutaminyl-(glycyl)5-L-lysyl-D-alanyl-D-alanine in the intracellular. MNXR62347_i (EC 2.4.1.129), encoded by MetaCyc_GH21_1680_MONOMER.
- AMP + RNase II substrate with no poly-A tail <-> RNase II poly-A substrate mRNA in the intracellular. MNXR24324_i (EC 3.1.13.1), encoded by MetaCyc_GH21_1109_MONOMER.
- an AP(apurinic or apyrimidinic) site created by glycosylic bond cleavage <-> a damaged DNA (purine or pyrimidine) in the intracellular. MNXR24139_i (EC 3.2.2.23), encoded by MetaCyc_GH21_2169_MONOMER.
- an epoxyqueuosine34 in tRNA <-> queuosine at position 34 of a tRNA in the intracellular. MNXR49556_i, no gene assigned.
- 6 H(+) + 5-hydroxy-6-methylpyridine-3,4-dicarboxylate <-> 5-formyl-3-hydroxy-2-methylpyidine-4-carboxylate + H2O in the intracellular. MNXR23441_i, no gene assigned.
- H(+) + 4-pyridoxate <-> 5-formyl-3-hydroxy-2-methylpyidine-4-carboxylate in the intracellular. MNXR23442_i, no gene assigned.
- H2O + 1D-myo-inositol (2) monophosphate <-> myo-inositol + phosphate in the intracellular. MNXR63326_i, no gene assigned.
- myo-inositol + phosphate <-> 1D-myo-inositol (5)-monophosphate + H2O in the intracellular. MNXR62244_i (EC 3.1.3.25), encoded by MetaCyc_GH21_272_MONOMER.
- H2O + 1D-myo-inositol 6-phosphate(2-) <-> myo-inositol + phosphate in the intracellular. MNXR58022_i (EC 3.1.3.25), encoded by MetaCyc_GH21_272_MONOMER.
- H2O + myo-inositol monophosphate <-> myo-inositol + phosphate in the intracellular. MNXR37344_i (EC 3.1.3.25), encoded by MetaCyc_GH21_272_MONOMER.
- beta-D-galactose <-> alpha-D-galactose in the intracellular. MNXR8754_i (EC 5.1.3.3, 5.1.3.-), encoded by MetaCyc_GH21_2995_MONOMER.
- H(+) + alpha-D-galactose 1-phosphate(2-) + ADP <-> ATP + alpha-D-galactose in the intracellular. MNXR20373_i (EC 2.7.1.6), encoded by MetaCyc_GH21_2993_MONOMER.
- ADP + single-stranded DNA + phosphate <-> a supercoiled duplex DNA + ATP in the intracellular. MNXR63871_i, encoded by MetaCyc_GH21_237_MONOMER or MetaCyc_GH21_340_MONOMER or MetaCyc_GH21_935_MONOMER or MetaCyc_GH21_1175_MONOMER or MetaCyc_GH21_1475_MONOMER or MetaCyc_GH21_2630_MONOMER.
- cyclic- 3,4-O-oxalyl-L-threonate <-> cyclic-2,3-O-oxalyl-L-threonate in the intracellular. MNXR22400_i, no gene assigned.
- 2,3-diketogulonate <-> 2-carboxy-L-xylonolactone in the intracellular. MNXR22398_i, no gene assigned.
- H2O + 2-carboxy-L-xylonolactone <-> H(+) + 2-carboxy-L-threo-pentonate in the intracellular. MNXR22399_i, no gene assigned.
- a protein with oxidized disulfide bonds <-> a protein with reduced sulfide groups in the intracellular. MNXR20312_i, encoded by MetaCyc_GH21_2019_MONOMER.
- CMP + H2O <-> cytidine + phosphate in the intracellular. RXN-14026, encoded by MetaCyc_GH21_2988_MONOMER.
- (6R)-5,10-methenyltetrahydrofolate + ADP + phosphate <-> (6S)-5-formyltetrahydrofolate(2-) + ATP in the intracellular. MNXR2316_i (EC 6.3.3.2), encoded by MetaCyc_GH21_1966_MONOMER.
- peptidylproline (ω = 180) <-> peptidylproline (ω = 0) in the intracellular. MNXR49336_i (EC 5.2.1.8), encoded by MetaCyc_GH21_232_MONOMER or MetaCyc_GH21_1080_MONOMER or MetaCyc_GH21_1167_MONOMER or MetaCyc_GH21_1954_MONOMER or MetaCyc_GH21_2680_MONOMER or MetaCyc_GH21_2869_MONOMER.
- H(+) + N-carbamoylglycine <-> hydantoin + H2O in the intracellular. MNXR10991_i (EC 3.5.2.2), encoded by MetaCyc_GH21_1380_MONOMER or MetaCyc_GH21_2585_MONOMER.
- a tRNA pseudouridine38-40 <-> a tRNA uridine38-40 in the intracellular. MNXR48354_i (EC 5.4.99.12), encoded by MetaCyc_GH21_42_MONOMER or MetaCyc_GH21_2092_MONOMER or MetaCyc_GH21_2894_MONOMER or MetaCyc_GH21_3386_MONOMER.
- glycine + L-tyrosine zwitterion + L-aspartate(1-) + L-lysinium(1+) + L-threonine zwitterion + L-isoleucine zwitterion + L-leucine zwitterion + L-valine zwitterion + L-argininium(1+) + L-asparagine zwitterion + glutamate(1-) + L-glutamine zwitterion + L-proline + L-histidine zwitterion + L-alanine zwitterion + L-serine + L-cysteine zwitterion + L-methionine zwitterion + L-phenylalanine + L-tryptophan zwitterion + AMP + GMP(3-) + CMP + UMP(2-) + dAMP + dGMP(2-) + dCMP(2-) + dTMP + glycogen + ATP -> ADP + phosphate + biomass in the biomass. BIOMASS_REACTION, no gene assigned.
- H2O + a phosphoprotein <-> protein polypeptide chain + phosphate in the intracellular. Phosphoprotein phosphohydrolase (EC 3.1.3.16), encoded by MetaCyc_GH21_1338_MONOMER.
- ATP + protein polypeptide chain <-> a phosphoprotein + ADP in the intracellular. ATP:protein phosphotransferase (EC 2.7.1.13, 2.7.11.1, 2.7.11.10, 2.7.11.11, 2.7.11.12, 2.7.11.13, 2.7.11.17, 2.7.11.21, 2.7.11.22, 2.7.11.24, 2.7.11.25, 2.7.11.30, 2.7.11.8, 2.7.11.9, 2.7.12.1, 2.7.12.2), encoded by MetaCyc_GH21_1945_MONOMER or MetaCyc_GH21_2982_MONOMER.
- H2O + long chain polyphosphate <-> long chain polyphosphate + phosphate in the intracellular. MNXR20341_i (EC 3.6.1.11), encoded by MetaCyc_GH21_1156_MONOMER.